A KEGG organism pathway
Organism: Pseudoalteromonas sp. CF6-2 (Prokaryotes > Bacteria > other Gammaproteobacteria > Pseudoalteromonas)
Projected from a reference pathway through KEGG orthologs, so not all of it need apply to this organism.
Only part of this genome's gene assignments is listed here.

Reactions
* trans-3-Chloro-2-propene-1-ol => trans-3-Chloroallyl aldehyde. trans-3-Chloro-2-propene-1-ol + NAD+ <=> trans-3-Chloroallyl aldehyde + NADH + H+ (R05233, EC 1.1.1.1). Catalysed by alcohol dehydrogenase, propanol-preferring: adhP (L3Q70_18345).
* cis-3-Chloro-2-propene-1-ol => cis-3-Chloroallyl aldehyde. cis-3-Chloro-2-propene-1-ol + NAD+ <=> cis-3-Chloroallyl aldehyde + NADH + H+ (R05234, EC 1.1.1.1). Catalysed by alcohol dehydrogenase, propanol-preferring: adhP.

Name of this pathway: Chloroalkane and chloroalkene degradation - Pseudoalteromonas sp. CF6-2
KEGG pathway pscf00625
Class: Metabolism > Xenobiotics biodegradation and metabolism
